Pseudomonas_fluorescens_SBW25_SEED_model (auz107/DS_Lab): Ascorbate and aldarate metabolism
Organism: Pseudomonas fluorescens
7 reactions and 8 genes.
The model file names no subsystems; reactions are grouped by the subsystem or pathway that their identifiers have in BiGG, VMH, KEGG or MetaCyc, so a group may be only a fragment of its pathway.

1. L-Arabinono-1,4-lactone lactonohydrolase, EC 3.1.1.15
   L-Arabinono-1,4-lactone + H2O => L-Arabinonate + H+  (cytosol_0)
   Genes: kb|g.392.peg.1506

2. L-Arabinonate hydro-lyase, EC 4.2.1.25
   L-Arabinonate => 2-Dehydro-3-deoxy-L-pentonate + H2O  (cytosol_0)
   Genes: kb|g.392.peg.1079

3. D-galactarate hydro-lyase, EC 4.2.1.42
   D-Mucic acid => 5-Dehydro-4-deoxy-D-glucarate + H2O  (cytosol_0)
   Genes: kb|g.392.peg.754

4. 5-Dehydro-4-deoxy-D-glucarate hydro-lyase (decarboxylating), EC 4.2.1.41
   5-Dehydro-4-deoxy-D-glucarate + H+ => H2O + CO2 + 2,5-Dioxopentanoate  (cytosol_0)
   Genes: kb|g.392.peg.99 or kb|g.392.peg.1319

5. D-Glucuronolactone:NAD+ oxidoreductase, EC 1.2.1.3
   NAD + 2 H2O + Glucurone => D-Glucarate + NADH + 3 H+  (cytosol_0)
   Genes: kb|g.392.peg.1644

6. D-glucarate hydro-lyase, EC 4.2.1.40
   D-Glucarate => H2O + 2-Dehydro-3-deoxy-D-glucarate  (cytosol_0)
   Genes: kb|g.392.peg.1797 or kb|g.392.peg.3167

7. D-Glucarate hydro-lyase, EC 4.2.1.40
   D-Glucarate => 5-Dehydro-4-deoxy-D-glucarate + H2O  (cytosol_0)
   Genes: kb|g.392.peg.1797 or kb|g.392.peg.3167

Genes: kb|g.392.peg.99, kb|g.392.peg.1319, kb|g.392.peg.1506, kb|g.392.peg.754, kb|g.392.peg.1079, kb|g.392.peg.1644, kb|g.392.peg.1797, kb|g.392.peg.3167